Starch and sucrose metabolism in Pectobacterium carotovorum subsp. carotovorum (strain PC1)
Subsystem of Path2Models BMID000000141221, a genome-scale metabolic model of Pectobacterium carotovorum subsp. carotovorum (strain PC1). It holds 27 reactions and 32 genes.
The model assigns no subsystems; reactions are grouped by the KEGG pathway of their KEGG reaction, so a group may be only a fragment of its pathway. Arrows are two-way because the pipeline did not curate directions.

1. alpha-D-Glucose 6-phosphate ketol-isomerase, EC 5.3.1.9
   beta-D-fructofuranose 6-phosphate(2-) <=> alpha-D-glucose 6-phosphate(2-)  (intracellular)
   Genes: PC1_3768
   KEGG R02740

2. alpha-D-Glucose 1-phosphate 1,6-phosphomutase, EC 5.4.2.10, 5.4.2.2, 5.4.2.5, 5.4.2.6, 5.4.2.8
   alpha-D-glucose 6-phosphate(2-) <=> alpha-D-glucose 1-phosphate(2-)  (intracellular)
   Genes: PC1_1212
   KEGG R00959

3. UTP:alpha-D-glucose-1-phosphate uridylyltransferase, EC 2.7.7.9
   H(+) + diphosphate(3-) + UDP-D-glucose(2-) <=> H(+) + UTP (3-) + alpha-D-glucose 1-phosphate(2-)  (intracellular)
   Genes: PC1_1319 or PC1_1980
   KEGG R00289

4. UDP-glucose glucophosphohydrolase, EC 3.6.1.45, 3.6.1.8, 3.6.1.9
   H2O + UDP-D-glucose(2-) <=> 2 H(+) + UMP(2-) + alpha-D-glucose 1-phosphate(2-)  (intracellular)
   Genes: PC1_3388
   KEGG R00287

5. ATP:alpha-D-glucose-1-phosphate adenylyltransferase, EC 2.7.7.27
   H(+) + ATP + alpha-D-glucose 1-phosphate(2-) <=> diphosphate(3-) + ADP-D-glucose  (intracellular)
   Genes: PC1_3935
   KEGG R00948

6. ADP-glucose:1,4-alpha-D-glucan 4-alpha-D-glucosyltransferase, EC 2.4.1.21
   linear maltodextrin + ADP <=> ADP-D-glucose + linear maltodextrin  (intracellular)
   Genes: PC1_3934
   KEGG R02421, R06049

7. 1,4-alpha-D-Glucan:1,4-alpha-D-glucan 6-alpha-D-(1,4-alpha-D-glucano)-transferase, EC 2.4.1.18
   linear maltodextrin <=> starch  (intracellular)
   Genes: PC1_3937
   KEGG R02110, R06186

8. 1,4-alpha-D-Glucan:orthophosphate alpha-D-glucosyltransferase, EC 2.4.1.1
   linear maltodextrin + alpha-D-glucose 1-phosphate(2-) <=> starch + phosphate  (intracellular)
   Genes: PC1_3928 or PC1_3933
   KEGG R02111, R06185

9. R09995
   alpha,alpha-trehalose <=> starch  (intracellular)
   Genes: PC1_3936
   KEGG R09995

10. 1,4-alpha-D-Glucan:1,4-alpha-D-glucan 4-alpha-D-glycosyltransferase, EC 2.4.1.25
   maltose <=> D-glucopyranose + linear maltodextrin  (intracellular)
   Genes: PC1_3927 or PC1_2352
   KEGG R05196, R06069

11. alpha,alpha-Trehalose-6-phosphate phosphoglucohydrolase, EC 3.2.1.122, 3.2.1.93
   H2O + alpha,alpha-trehalose 6-phosphate(2-) <=> D-glucopyranose + beta-D-glucose 6-phosphate(2-)  (intracellular)
   Genes: PC1_3020 or PC1_2758
   KEGG R00837, R06113

12. Maltose-6'-phosphate 6-phosphoglucohydrolase, EC 3.2.1.122
   H2O + maltose 6'-phosphate(2-) <=> D-glucopyranose + beta-D-glucose 6-phosphate(2-)  (intracellular)
   Genes: PC1_3020
   KEGG R00838, R06115

13. Sucrose 6-phosphate fructohydrolase, EC 3.2.1.26, 3.2.1.-
   H2O + Sucrose 6-phosphate <=> beta-D-fructofuranose + alpha-D-glucose 6-phosphate(2-)  (intracellular)
   Genes: PC1_0348
   KEGG R03921

14. ATP:D-fructose 6-phosphotransferase, EC 2.7.1.1, 2.7.1.4
   H(+) + ADP + beta-D-fructofuranose 6-phosphate(2-) <=> beta-D-fructofuranose + ATP  (intracellular)
   Genes: PC1_0351 or PC1_1005
   KEGG R00760, R00867

15. sucrose alpha-glucohydrolase, EC 3.2.1.20, 3.2.1.21, 3.2.1.22, 3.2.1.26, 3.2.1.48
   sucrose + H2O <=> beta-D-fructofuranose + alpha-D-glucose  (intracellular)
   Genes: PC1_2352 or PC1_0348
   KEGG R00802, R06088

16. D-Glucoside glucohydrolase, EC 3.2.1.21
   H2O + D-glucoside <=> a primary alcohol + alpha-D-glucose  (intracellular)
   Genes: PC1_1547 or PC1_3307 or PC1_3468
   KEGG R03527

17. maltose glucohydrolase, EC 3.2.1.20
   maltose + H2O <=> 2 alpha-D-glucose  (intracellular)
   Genes: PC1_2352 or PC1_3927
   KEGG R00028, R06084

18. Pectin pectylhydrolase, EC 3.1.1.11
   H2O + a pectin <=> methanol + Pectate  (intracellular)
   Genes: PC1_3047 or PC1_4146
   KEGG R02362, R06250

19. Poly(1,4-alpha-D-galacturonate) galacturonohydrolase, EC 3.2.1.15, 3.2.1.67
   H2O + Pectate <=> alpha-D-galacturonate + Pectate  (intracellular)
   Genes: PC1_0989
   KEGG R01982, R04320

20. protein-Npi-phospho-L-histidine:sugar phosphotransferase, EC 2.7.1.69
   2 H(+) + Sucrose 6-phosphate + Protein histidine <=> sucrose + Protein N(pi)-phospho-L-histidine  (intracellular)
   Genes: PC1_0349
   KEGG R00811

21. R02780, EC 2.7.1.69
   2 H(+) + alpha,alpha-trehalose 6-phosphate(2-) + Protein histidine <=> alpha,alpha-trehalose + Protein N(pi)-phospho-L-histidine  (intracellular)
   Genes: PC1_0773 or PC1_2757
   KEGG R02780, R06229

22. Protein-N(pai)-phosphohistidine:sugar N(pai)-phosphotransferase, EC 2.7.1.69
   2 H(+) + maltose 6'-phosphate(2-) + Protein histidine <=> maltose + Protein N(pi)-phospho-L-histidine  (intracellular)
   Genes: PC1_0773 or PC1_3019
   KEGG R04111, R06236

23. UDP-glucose:NAD+ 6-oxidoreductase, EC 1.1.1.22
   H2O + UDP-D-glucose(2-) + 2 NAD(+) <=> 3 H(+) + 2 NADH(2-) + UDP-alpha-D-glucuronate(3-)  (intracellular)
   Genes: PC1_2929
   KEGG R00286

24. 1,4-beta-D-Glucan glucohydrolase, EC 3.2.1.21
   H2O + Cellulose <=> beta-D-glucose + Cellulose  (intracellular)
   Genes: PC1_1547 or PC1_3307 or PC1_3468
   KEGG R02887, R06077

25. cellobiose glucohydrolase, EC 3.2.1.21
   H2O + cellobiose <=> 2 beta-D-glucose  (intracellular)
   Genes: PC1_1547 or PC1_3307 or PC1_3468
   KEGG R00026

26. 1,4-(1,3;1,4)-beta-D-Glucan 4-glucanohydrolase, EC 3.2.1.4, 3.2.1.91
   H2O + Cellulose <=> cellobiose + Cellulose  (intracellular)
   Genes: PC1_0074 or PC1_2337
   KEGG R02886

27. UDP-glucose:glycogen 4-alpha-D-glucosyltransferase, EC 2.4.1.12
   UDP + Cellulose <=> UDP-D-glucose(2-) + Cellulose  (intracellular)
   Genes: PC1_0076
   KEGG R02889, R06023